Lipopolysaccharide biosynthesis in Nostoc sp. (strain ATCC 29411 / PCC 7524)
Subsystem of Path2Models BMID000000142643, a genome-scale metabolic model of Nostoc sp. (strain ATCC 29411 / PCC 7524). It holds 5 reactions and 6 genes.
The model assigns no subsystems; reactions are grouped by the KEGG pathway of their KEGG reaction, so a group may be only a fragment of its pathway. Arrows are two-way because the pipeline did not curate directions.

1. UDP-2,3-bis(3-hydroxytetradecanoyl)glucosamine:2,3-bis-(3-hydroxytetradecanoyl)-alpha-D-glucosaminyl-1-phosphate 2,3-bis(3-hydroxytetradecanoyl)-glucosaminyltransferase, EC 2.4.1.182
   H(+) + lipid A disaccharide + UDP ⇌ UDP-2,3-bis(3-hydroxytetradecanoyl)-D-glucosamine(2-) + lipid X(2-)  (intracellular)
   Genes: Nos7524_0177 or Nos7524_4447

2. (3R)-3-hydroxymyristoyl-[acyl-carrier protein]:UDP-3-O-[(3R)-3-hydroxymyristoyl]-alpha-D-glucosamine N-acetyltransferase, EC 2.3.1.191
   UDP-2,3-bis(3-hydroxytetradecanoyl)-D-glucosamine(2-) + holo-[acyl-carrier protein] ⇌ (3R)-3-Hydroxytetradecanoyl-[acyl-carrier protein] + UDP-3-O-[(3R)-3-hydroxytetradecanoyl]-D-glucosamine(1-)  (intracellular)
   Genes: Nos7524_5025

3. (R)-3-Hydroxytetradecanoly-[acyl-carrier-protein]:UDP-N-acetyl-glucosamine 3-O-(3-hydroxytetradecanoyl)transferase, EC 2.3.1.129
   UDP-3-O-[(3R)-3-hydroxytetradecanoyl]-N-acetyl-alpha-D-glucosamine + holo-[acyl-carrier protein] ⇌ (3R)-3-Hydroxytetradecanoyl-[acyl-carrier protein] + UDP-N-acetyl-alpha-D-glucosamine(2-)  (intracellular)
   Genes: Nos7524_0176

4. UDP-3-O-[(3R)-3-hydroxymyristoyl]-N-acetylglucosamine amidohydrolase, EC 3.5.1.108
   H2O + UDP-3-O-[(3R)-3-hydroxytetradecanoyl]-N-acetyl-alpha-D-glucosamine ⇌ UDP-3-O-[(3R)-3-hydroxytetradecanoyl]-D-glucosamine(1-) + acetate  (intracellular)
   Genes: Nos7524_0174

5. UDPglucose:lipopolysaccharide glucosyltransferase, EC 2.4.1.-, 2.4.1.58
   UDP + D-glucosyllipopolysaccharide ⇌ 1-acyl-sn-glycero-3-phosphoserine + UDP-D-glucose(2-)  (intracellular)
   Genes: Nos7524_1221